Biosynthesis of secondary metabolites - Helicobacter pylori Puno135 (part 2 of 2)
KEGG pathway heu01110
Organism: Helicobacter pylori Puno135 (Prokaryotes > Bacteria > Campylobacterota > Helicobacter)
Derived from the reference map by orthology, which does not show that the pathway is active here.

Further reactions:
trans,trans-Farnesyl diphosphate <=> all-trans-Octaprenyl diphosphate. trans,trans-Farnesyl diphosphate + 5 Isopentenyl diphosphate <=> all-trans-Octaprenyl diphosphate + 5 Diphosphate (R09248, EC 2.5.1.90). Catalysed by octaprenyl-diphosphate synthase: HPPN135_01240.
Acyl-carrier protein + Malonyl-CoA <=> Malonyl-[acyl-carrier protein]. Malonyl-CoA + Acyl-carrier protein <=> CoA + Malonyl-[acyl-carrier protein] (R01626, EC 2.3.1.39). Catalysed by [acyl-carrier-protein] S-malonyltransferase: HPPN135_00455.
Acetyl-CoA <=> Malonyl-CoA. ATP + Acetyl-CoA + HCO3- <=> ADP + Orthophosphate + Malonyl-CoA (R00742, EC 6.4.1.2). Catalysed by acetyl-CoA carboxylase, biotin carboxylase subunit: HPPN135_05540; acetyl-CoA carboxylase carboxyl transferase subunit alpha: HPPN135_02745; acetyl-CoA carboxylase carboxyl transferase subunit beta: HPPN135_04705; acetyl-CoA carboxylase biotin carboxyl carrier protein: HPPN135_05535.
Acetate <=> Acetyl-CoA. ATP + Acetate + CoA <=> AMP + Diphosphate + Acetyl-CoA (R00235, EC 6.2.1.1). Catalysed by acetyl-CoA synthetase: HPPN135_02055.
Malonyl-CoA <=> Dodecanoyl-[acyl-carrier protein]. Malonyl-CoA + Acetyl-CoA <=> Dodecanoyl-[acyl-carrier protein] (R11671). Catalysed by 3-oxoacyl-[acyl-carrier protein] reductase: fabG (HPPN135_02765); enoyl-[acyl-carrier protein] reductase I: HPPN135_00985; [acyl-carrier-protein] S-malonyltransferase: HPPN135_00455.
L-Aspartate <=> Oxaloacetate. L-Aspartate + 2-Oxoglutarate <=> Oxaloacetate + L-Glutamate (R00355, EC 2.6.1.1). Catalysed by aspartate aminotransferase: HPPN135_03310.
Pyruvate <=> Phosphoenolpyruvate. ATP + Pyruvate + H2O <=> AMP + Phosphoenolpyruvate + Orthophosphate (R00199, EC 2.7.9.2). Catalysed by pyruvate, water dikinase: HPPN135_00605.
Pyruvate <=> Acetyl-CoA. 2 Reduced ferredoxin + Acetyl-CoA + CO2 + 2 H+ <=> 2 Oxidized ferredoxin + Pyruvate + CoA (R01196, EC 1.2.7.1, 1.2.7.11). Catalysed by pyruvate ferredoxin oxidoreductase alpha subunit: porA (HPPN135_05675); pyruvate ferredoxin oxidoreductase beta subunit: HPPN135_05680; pyruvate ferredoxin oxidoreductase delta subunit: porD (HPPN135_05670); pyruvate ferredoxin oxidoreductase gamma subunit: HPPN135_05665; 2-oxoglutarate/2-oxoacid ferredoxin oxidoreductase subunit alpha: oorA (HPPN135_02910); 2-oxoglutarate/2-oxoacid ferredoxin oxidoreductase subunit beta: oorB (HPPN135_02915).
4-Coumarate <=> 4-Hydroxystyrene. 4-Coumarate <=> 4-Hydroxystyrene + CO2 (R02952, EC 4.1.1.102). Catalysed by flavin prenyltransferase: HPPN135_07470.
L-Tyrosine <=> 3-(4-Hydroxyphenyl)pyruvate. L-Tyrosine + 2-Oxoglutarate <=> 3-(4-Hydroxyphenyl)pyruvate + L-Glutamate (R00734, EC 2.6.1.1). Catalysed by aspartate aminotransferase: HPPN135_03310.
Dimethylallyl diphosphate <=> tRNA containing 6-isopentenyladenosine. Dimethylallyl diphosphate + tRNA adenine <=> Diphosphate + tRNA containing 6-isopentenyladenosine (R01122, EC 2.5.1.75). Catalysed by tRNA dimethylallyltransferase: miaA (HPPN135_07145).
Dimethylallyl diphosphate <=> 1-Hydroxy-2-methyl-2-butenyl 4-diphosphate. Dimethylallyl diphosphate + 2 Oxidized ferredoxin + H2O <=> 1-Hydroxy-2-methyl-2-butenyl 4-diphosphate + 2 Reduced ferredoxin + 2 H+ (R08210, EC 1.17.7.4). Catalysed by 4-hydroxy-3-methylbut-2-en-1-yl diphosphate reductase: ispH.
Chorismate <=> 3-[(1-Carboxyvinyl)oxy]benzoate. Chorismate <=> 3-[(1-Carboxyvinyl)oxy]benzoate + H2O (R10666, EC 4.2.1.151). Catalysed by chorismate dehydratase: HPPN135_03835.
3-[(1-Carboxyvinyl)oxy]benzoate <=> 6-Amino-6-deoxyfutalosine. S-Adenosyl-L-methionine + 3-[(1-Carboxyvinyl)oxy]benzoate + H2O <=> 6-Amino-6-deoxyfutalosine + L-Methionine + HCO3- (R10667, EC 2.5.1.120). Catalysed by aminodeoxyfutalosine synthase: HPPN135_03230.
6-Amino-6-deoxyfutalosine <=> Dehypoxanthine futalosine. 6-Amino-6-deoxyfutalosine + H2O <=> Dehypoxanthine futalosine + Adenine (R10668, EC 3.2.2.30). Catalysed by adenosylhomocysteine/aminodeoxyfutalosine nucleosidase: HPPN135_00450.
Dehypoxanthine futalosine <=> Cyclic dehypoxanthine futalosine. Dehypoxanthine futalosine + S-Adenosyl-L-methionine <=> Cyclic dehypoxanthine futalosine + 5'-Deoxyadenosine + L-Methionine (R08588, EC 1.21.98.1). Catalysed by cyclic dehypoxanthinyl futalosine synthase: HPPN135_03240.
Cyclic dehypoxanthine futalosine <=> 1,4-Dihydroxy-6-naphthoate. Cyclic dehypoxanthine futalosine <=> 1,4-Dihydroxy-6-naphthoate + Glycerone (R08589, EC 4.1.99.29). Catalysed by 5,8-dihydroxy-2-naphthoate synthase: HPPN135_00765.
6-Amino-6-deoxyfutalosine <=> Futalosine. 6-Amino-6-deoxyfutalosine + H2O <=> Futalosine + Ammonia (R10695, EC 3.5.4.40). Catalysed by aminodeoxyfutalosine deaminase: HPPN135_01380.
2-Oxoglutarate <=> Succinyl-CoA. 2 Reduced ferredoxin + Succinyl-CoA + CO2 + 2 H+ <=> 2 Oxidized ferredoxin + 2-Oxoglutarate + CoA (R01197, EC 1.2.7.11, 1.2.7.3). Catalysed by 2-oxoglutarate/2-oxoacid ferredoxin oxidoreductase subunit alpha: oorA; 2-oxoglutarate/2-oxoacid ferredoxin oxidoreductase subunit beta: oorB; 2-oxoglutarate ferredoxin oxidoreductase subunit delta: oorD (HPPN135_02905); 2-oxoglutarate ferredoxin oxidoreductase subunit gamma: oorC (HPPN135_02920).
Uroporphyrinogen I <=> Coproporphyrinogen I. Uroporphyrinogen I <=> Coproporphyrinogen I + 4 CO2 (R04972, EC 4.1.1.37). Catalysed by uroporphyrinogen decarboxylase: hemE.
Heme <=> Biliverdin-IX-delta. Heme + 3 Reduced acceptor + 3 Oxygen <=> Biliverdin-IX-delta + CO + Fe2+ + 3 Acceptor + 3 H2O (R11816, EC 1.14.99.58). Catalysed by heme oxygenase (biliverdin-IX-beta and delta-forming): HPPN135_01625.
3-Phospho-D-glycerate <=> 3-Phospho-D-glyceroyl phosphate. ATP + 3-Phospho-D-glycerate <=> ADP + 3-Phospho-D-glyceroyl phosphate (R01512, EC 2.7.2.3). Catalysed by phosphoglycerate kinase: pgk (HPPN135_06885).
3-Phospho-D-glycerate <=> 3-Phosphonooxypyruvate. 3-Phospho-D-glycerate + NAD+ <=> 3-Phosphonooxypyruvate + NADH + H+ (R01513, EC 1.1.1.95). Catalysed by D-3-phosphoglycerate dehydrogenase / 2-oxoglutarate reductase: HPPN135_05360.
L-Serine <=> Pyruvate. L-Serine <=> Pyruvate + Ammonia (R00220, EC 4.3.1.17). Catalysed by L-serine dehydratase: HPPN135_00650.
L-Serine <=> O-Phospho-L-serine. O-Phospho-L-serine + H2O <=> L-Serine + Orthophosphate (R00582, EC 3.1.3.3). Catalysed by phosphoserine phosphatase: HPPN135_03220.
L-Cystathionine <=> L-Homocysteine. L-Cystathionine + H2O <=> L-Homocysteine + Ammonia + Pyruvate (R01286, EC 4.4.1.13). Catalysed by cysteine-S-conjugate beta-lyase: HPPN135_00540.
2-Oxo-5-methylthiopentanoic acid <=> Homomethionine. 2-Oxo-5-methylthiopentanoic acid + L-Amino acid <=> Homomethionine + 2-Oxo acid (R08622, EC 2.6.1.-). Catalysed by branched-chain amino acid aminotransferase: HPPN135_07425.
2-Phospho-D-glycerate <=> Phosphoenolpyruvate. 2-Phospho-D-glycerate <=> Phosphoenolpyruvate + H2O (R00658, EC 4.2.1.11). Catalysed by enolase 1/2/3: eno (HPPN135_00775).
2-Phospho-D-glycerate <=> 3-Phospho-D-glycerate (R01518, EC 5.4.2.12). Catalysed by 2,3-bisphosphoglycerate-independent phosphoglycerate mutase: HPPN135_04825.
Ammonia <=> L-Glutamine. L-Glutamine + H2O <=> L-Glutamate + Ammonia (R00256, EC 6.3.5.5). Catalysed by carbamoyl-phosphate synthase large subunit: carB; carbamoyl-phosphate synthase small subunit: HPPN135_06345.
L-Proline <=> (S)-1-Pyrroline-5-carboxylate. L-Proline + NAD+ <=> (S)-1-Pyrroline-5-carboxylate + NADH + H+ (R01248, EC 1.5.1.2). Catalysed by pyrroline-5-carboxylate reductase: HPPN135_05925.
L-Proline <=> (S)-1-Pyrroline-5-carboxylate. L-Proline + NADP+ <=> (S)-1-Pyrroline-5-carboxylate + NADPH + H+ (R01251, EC 1.5.1.2). Catalysed by pyrroline-5-carboxylate reductase: HPPN135_05925.
L-Proline <=> (S)-1-Pyrroline-5-carboxylate. L-Proline + Quinone <=> (S)-1-Pyrroline-5-carboxylate + Hydroquinone (R01253, EC 1.5.5.2). Catalysed by RHH-type transcriptional regulator, proline utilization regulon repressor / proline dehydrogenase / delta 1-pyrroline-5-carboxylate dehydrogenase: HPPN135_00280.
Phosphatidate <=> CDP-diacylglycerol. CDP-diacylglycerol + H2O <=> CMP + Phosphatidate (R01797, EC 3.6.1.26). Catalysed by CDP-diacylglycerol pyrophosphatase: HPPN135_04305.
CDP-diacylglycerol <=> Phosphatidylserine. CDP-diacylglycerol + L-Serine <=> CMP + Phosphatidylserine (R01800, EC 2.7.8.8). Catalysed by CDP-diacylglycerol---serine O-phosphatidyltransferase: HPPN135_01925.
Phosphatidylserine <=> Phosphatidylethanolamine. Phosphatidylserine <=> Phosphatidylethanolamine + CO2 (R02055, EC 4.1.1.65). Catalysed by phosphatidylserine decarboxylase: HPPN135_06940.
Phosphatidate <=> CDP-diacylglycerol. CTP + Phosphatidate <=> Diphosphate + CDP-diacylglycerol (R01799, EC 2.7.7.41). Catalysed by phosphatidate cytidylyltransferase: HPPN135_01100.
Phosphatidate <=> 1-Acyl-sn-glycerol 3-phosphate. Phosphatidate + CoA <=> 1-Acyl-sn-glycerol 3-phosphate + Acyl-CoA (R02241, EC 2.3.1.51). Catalysed by 1-acyl-sn-glycerol-3-phosphate acyltransferase: HPPN135_06900.
1,2-Diacyl-sn-glycerol <=> Phosphatidate. ATP + 1,2-Diacyl-sn-glycerol <=> ADP + Phosphatidate (R02240, EC 2.7.1.107). Catalysed by diacylglycerol kinase (ATP): HPPN135_03445.
Phosphatidylcholine <=> (9Z,12Z,15Z)-Octadecatrienoic acid. Phosphatidylcholine + H2O <=> 1-Acyl-sn-glycero-3-phosphocholine + (9Z,12Z,15Z)-Octadecatrienoic acid (R07859, EC 3.1.1.4). Catalysed by phospholipase A1/A2: HPPN135_02450.
Phosphatidylcholine <=> (9Z,12Z,15Z)-Octadecatrienoic acid. Phosphatidylcholine + H2O <=> 2-Acyl-sn-glycero-3-phosphocholine + (9Z,12Z,15Z)-Octadecatrienoic acid (R07860, EC 3.1.1.32). Catalysed by phospholipase A1/A2: HPPN135_02450.
ADP <=> ATP. ATP + NDP <=> ADP + Nucleoside triphosphate (R00331, EC 2.7.4.6). Catalysed by nucleoside-diphosphate kinase: ndk (HPPN135_01000).
S-Adenosylmethioninamine + Putrescine <=> Spermidine. S-Adenosylmethioninamine + Putrescine <=> 5'-Methylthioadenosine + Spermidine (R01920, EC 2.5.1.16). Catalysed by spermidine synthase: speE (HPPN135_04095).
sn-Glycerol 3-phosphate <=> Glycerone phosphate. sn-Glycerol 3-phosphate + NAD+ <=> Glycerone phosphate + NADH + H+ (R00842, EC 1.1.1.94). Catalysed by glycerol-3-phosphate dehydrogenase (NAD(P)+): gpsA (HPPN135_04760).
sn-Glycerol 3-phosphate <=> Glycerone phosphate. sn-Glycerol 3-phosphate + NADP+ <=> Glycerone phosphate + NADPH + H+ (R00844, EC 1.1.1.94). Catalysed by glycerol-3-phosphate dehydrogenase (NAD(P)+): gpsA.
sn-Glycerol 3-phosphate <=> 1-Acyl-sn-glycerol 3-phosphate. Acyl phosphate + sn-Glycerol 3-phosphate <=> 1-Acyl-sn-glycerol 3-phosphate + Orthophosphate (R12241, EC 2.3.1.275). Catalysed by acyl phosphate:glycerol-3-phosphate acyltransferase: HPPN135_07635.
D-Ribulose 5-phosphate <=> D-Xylulose 5-phosphate (R01529, EC 5.1.3.1). Catalysed by ribulose-phosphate 3-epimerase: HPPN135_07825.
2-Polyprenyl-6-methoxy-1,4-benzoquinone <=> 2-Polyprenyl-3-methyl-6-methoxy-1,4-benzoquinone. 2-Polyprenyl-6-methoxy-1,4-benzoquinone + S-Adenosyl-L-methionine <=> 2-Polyprenyl-3-methyl-6-methoxy-1,4-benzoquinone + S-Adenosyl-L-homocysteine (R08774). Catalysed by demethylmenaquinone methyltransferase / 2-methoxy-6-polyprenyl-1,4-benzoquinol methylase: ubiE.
D-Fructose 1,6-bisphosphate <=> Glycerone phosphate + D-Glyceraldehyde 3-phosphate (R01068, EC 4.1.2.13). Catalysed by fructose-bisphosphate aldolase, class II: HPPN135_00875.
D-Glyceraldehyde 3-phosphate <=> Glycerone phosphate (R01015, EC 5.3.1.1). Catalysed by triosephosphate isomerase (TIM): tpiA (HPPN135_00980).
D-Glyceraldehyde 3-phosphate <=> 3-Phospho-D-glyceroyl phosphate. D-Glyceraldehyde 3-phosphate + Orthophosphate + NAD+ <=> 3-Phospho-D-glyceroyl phosphate + NADH + H+ (R01061, EC 1.2.1.12). Catalysed by glyceraldehyde 3-phosphate dehydrogenase (phosphorylating): HPPN135_04550, HPPN135_06890.
D-Glyceraldehyde 3-phosphate + D-Fructose 6-phosphate <=> D-Erythrose 4-phosphate + D-Xylulose 5-phosphate. D-Fructose 6-phosphate + D-Glyceraldehyde 3-phosphate <=> D-Erythrose 4-phosphate + D-Xylulose 5-phosphate (R01067, EC 2.2.1.1). Catalysed by transketolase: HPPN135_01845.
D-Glyceraldehyde 3-phosphate + Sedoheptulose 7-phosphate <=> D-Xylulose 5-phosphate + D-Ribose 5-phosphate. Sedoheptulose 7-phosphate + D-Glyceraldehyde 3-phosphate <=> D-Ribose 5-phosphate + D-Xylulose 5-phosphate (R01641, EC 2.2.1.1). Catalysed by transketolase: HPPN135_01845.
D-Ribose 5-phosphate <=> 5-Phospho-alpha-D-ribose 1-diphosphate. ATP + D-Ribose 5-phosphate <=> AMP + 5-Phospho-alpha-D-ribose 1-diphosphate (R01049, EC 2.7.6.1). Catalysed by ribose-phosphate pyrophosphokinase: HPPN135_03655.
D-Ribose 5-phosphate <=> D-Ribulose 5-phosphate (R01056, EC 5.3.1.6). Catalysed by ribose 5-phosphate isomerase B: HPPN135_02830.
D-Glyceraldehyde 3-phosphate + Sedoheptulose 7-phosphate <=> D-Erythrose 4-phosphate + D-Fructose 6-phosphate. Sedoheptulose 7-phosphate + D-Glyceraldehyde 3-phosphate <=> D-Erythrose 4-phosphate + D-Fructose 6-phosphate (R08575, EC 2.2.1.2). Catalysed by transaldolase: HPPN135_07570.
D-Fructose 6-phosphate <=> D-Fructose 1,6-bisphosphate. D-Fructose 1,6-bisphosphate + H2O <=> D-Fructose 6-phosphate + Orthophosphate (R00762, EC 3.1.3.11). Catalysed by fructose-1,6-bisphosphatase I: HPPN135_07830.
Indole <=> L-Tryptophan. L-Serine + Indole <=> L-Tryptophan + H2O (R00674, EC 4.2.1.20). Catalysed by tryptophan synthase alpha chain: trpA; tryptophan synthase beta chain: HPPN135_06565.
L-Arginine <=> Urea + L-Ornithine. L-Arginine + H2O <=> L-Ornithine + Urea (R00551, EC 3.5.3.1). Catalysed by arginase: HPPN135_07765.
L-Arginine <=> Agmatine. L-Arginine <=> Agmatine + CO2 (R00566, EC 4.1.1.19). Catalysed by arginine decarboxylase: HPPN135_05250.
Agmatine <=> N-Carbamoylputrescine. Agmatine + H2O <=> N-Carbamoylputrescine + Ammonia (R01416, EC 3.5.3.12). Catalysed by agmatine deiminase: HPPN135_00235.
Agmatine <=> N1-[(S)-3-amino-3-carboxypropyl]agmatine. N1-[(S)-3-amino-3-carboxypropyl]agmatine + NADP+ + H2O <=> Agmatine + L-Aspartate 4-semialdehyde + NADPH + H+ (R13291, EC 1.5.1.55). Catalysed by carboxyaminopropylagmatine dehydrogenase: HPPN135_07625.
N1-[(S)-3-amino-3-carboxypropyl]agmatine <=> N1-(3-Aminopropyl)agmatine. N1-[(S)-3-amino-3-carboxypropyl]agmatine <=> N1-(3-Aminopropyl)agmatine + CO2 (R13284, EC 4.1.1.127). Catalysed by carboxyaminopropylagmatine decarboxylase: HPPN135_00100.
Prephenate <=> 3-(4-Hydroxyphenyl)pyruvate. Prephenate + NAD+ <=> 3-(4-Hydroxyphenyl)pyruvate + CO2 + NADH + H+ (R01728, EC 1.3.1.12). Catalysed by prephenate dehydrogenase: HPPN135_07080.
Isocitrate <=> Oxalosuccinate. Isocitrate + NADP+ <=> Oxalosuccinate + NADPH + H+ (R01899, EC 1.1.1.42). Catalysed by isocitrate dehydrogenase: HPPN135_00130.
Oxalosuccinate <=> 2-Oxoglutarate. Oxalosuccinate <=> 2-Oxoglutarate + CO2 (R00268, EC 1.1.1.42). Catalysed by isocitrate dehydrogenase: HPPN135_00130.
(S)-Malate <=> Oxaloacetate. (S)-Malate + Quinone <=> Oxaloacetate + Hydroquinone (R00361, EC 1.1.5.4). Catalysed by malate dehydrogenase (quinone): HPPN135_00435.
(S)-Malate <=> Fumarate. (S)-Malate <=> Fumarate + H2O (R01082, EC 4.2.1.2). Catalysed by fumarate hydratase, class II: fumC (HPPN135_06795).
D-Glucose 1-phosphate <=> alpha-D-Glucose 6-phosphate (R00959, EC 5.4.2.2). Catalysed by phosphomannomutase / phosphoglucomutase: HPPN135_06550.
alpha-D-Glucose 6-phosphate <=> beta-D-Glucose 6-phosphate (R02739, EC 5.3.1.9). Catalysed by glucose-6-phosphate isomerase: pgi (HPPN135_05975).
beta-D-Glucose 6-phosphate <=> D-Glucono-1,5-lactone 6-phosphate. beta-D-Glucose 6-phosphate + NADP+ <=> D-Glucono-1,5-lactone 6-phosphate + NADPH + H+ (R02736, EC 1.1.1.363, 1.1.1.49). Catalysed by glucose-6-phosphate 1-dehydrogenase: HPPN135_05620.
D-Glucono-1,5-lactone 6-phosphate <=> 6-Phospho-D-gluconate. D-Glucono-1,5-lactone 6-phosphate + H2O <=> 6-Phospho-D-gluconate (R02035, EC 3.1.1.31). Catalysed by 6-phosphogluconolactonase: HPPN135_05625.
beta-D-Glucose 6-phosphate <=> D-Glucono-1,5-lactone 6-phosphate. beta-D-Glucose 6-phosphate + NAD+ <=> D-Glucono-1,5-lactone 6-phosphate + NADH + H+ (R10907, EC 1.1.1.363). Catalysed by glucose-6-phosphate 1-dehydrogenase: HPPN135_05620.
alpha-D-Glucose 6-phosphate <=> beta-D-Fructose 6-phosphate (R02740, EC 5.3.1.9). Catalysed by glucose-6-phosphate isomerase: pgi.
alpha-D-Glucose 6-phosphate <=> D-Fructose 6-phosphate (R13199, EC 5.3.1.9). Catalysed by glucose-6-phosphate isomerase: pgi.
D-Glucose 1-phosphate <=> D-Glucose 6-phosphate (R08639, EC 5.4.2.2). Catalysed by phosphomannomutase / phosphoglucomutase: HPPN135_06550.
D-Glucose 6-phosphate <=> D-Glucose. ATP + D-Glucose <=> ADP + D-Glucose 6-phosphate (R00299, EC 2.7.1.2). Catalysed by glucokinase: glk (HPPN135_05630).
D-Glucose 6-phosphate <=> D-Fructose 6-phosphate (R00771, EC 5.3.1.9). Catalysed by glucose-6-phosphate isomerase: pgi.
Succinate <=> Fumarate. Quinone + Succinate <=> Hydroquinone + Fumarate (R02164, EC 1.3.5.1). Catalysed by succinate dehydrogenase flavoprotein subunit: HPPN135_00970; succinate dehydrogenase iron-sulfur subunit: frdB (HPPN135_00965); succinate dehydrogenase subunit C: HPPN135_00975.
Fe-coproporphyrin III <=> Coproporphyrin III. Fe-coproporphyrin III + 2 H+ <=> Coproporphyrin III + Fe2+ (R11329, EC 4.99.1.9). Catalysed by protoporphyrin/coproporphyrin ferrochelatase: hemH.
Aminofructose 6-phosphate <=> Iminoerythrose 4-phosphate. Aminofructose 6-phosphate + D-Ribose 5-phosphate <=> Iminoerythrose 4-phosphate + Sedoheptulose 7-phosphate (R06590, EC 2.2.1.1). Catalysed by transketolase: HPPN135_01845.
AMP <=> ADP. ATP + AMP <=> 2 ADP (R00127, EC 2.7.4.3). Catalysed by adenylate kinase: adk (HPPN135_03050).
IMP <=> Xanthosine 5'-phosphate. IMP + NAD+ + H2O <=> Xanthosine 5'-phosphate + NADH + H+ (R01130, EC 1.1.1.205). Catalysed by IMP dehydrogenase: HPPN135_04080.
Xanthosine 5'-phosphate <=> Xanthine. Xanthosine 5'-phosphate + Diphosphate <=> Xanthine + 5-Phospho-alpha-D-ribose 1-diphosphate (R02142, EC 2.4.2.22). Catalysed by xanthine phosphoribosyltransferase: HPPN135_03620.
Xanthosine 5'-phosphate <=> Xanthosine. Xanthosine 5'-phosphate + H2O <=> Xanthosine + Orthophosphate (R02719, EC 3.1.3.5). Catalysed by 5'/3'-nucleotidase: surE (HPPN135_04595).
Xanthosine <=> Xanthine. Xanthosine + Orthophosphate <=> Xanthine + alpha-D-Ribose 1-phosphate (R02297, EC 2.4.2.1). Catalysed by purine-nucleoside phosphorylase: HPPN135_06045.
L-Asparagine <=> L-Aspartate. L-Asparagine + H2O <=> L-Aspartate + Ammonia (R00485, EC 3.5.1.1). Catalysed by L-asparaginase: HPPN135_03535.
Ethanol <=> Acetaldehyde. Ethanol + NADP+ <=> Acetaldehyde + NADPH + H+ (R00746, EC 1.1.1.2). Catalysed by alcohol dehydrogenase (NADP+): HPPN135_05635.
L-Leucine <=> 4-Methyl-2-oxopentanoate. L-Leucine + 2-Oxoglutarate <=> 4-Methyl-2-oxopentanoate + L-Glutamate (R01090, EC 2.6.1.42). Catalysed by branched-chain amino acid aminotransferase: HPPN135_07425.
beta-D-Glucose <=> beta-D-Glucose 6-phosphate. ATP + beta-D-Glucose <=> ADP + beta-D-Glucose 6-phosphate (R01600, EC 2.7.1.2). Catalysed by glucokinase: glk.
Apo-[acyl-carrier protein] <=> Acyl-carrier protein. CoA + Apo-[acyl-carrier protein] <=> Adenosine 3',5'-bisphosphate + Acyl-carrier protein (R01625, EC 2.7.8.7). Catalysed by holo-[acyl-carrier protein] synthase: acpS (HPPN135_03975).
alpha-D-Glucose <=> alpha-D-Glucose 6-phosphate. ATP + alpha-D-Glucose <=> ADP + alpha-D-Glucose 6-phosphate (R01786, EC 2.7.1.2). Catalysed by glucokinase: glk.
5-Phosphoribosylamine <=> 5'-Phosphoribosylglycinamide. ATP + 5-Phosphoribosylamine + Glycine <=> ADP + Orthophosphate + 5'-Phosphoribosylglycinamide (R04144, EC 6.3.4.13). Catalysed by phosphoribosylamine---glycine ligase: HPPN135_06245.
1-(5'-Phosphoribosyl)-5-amino-4-(N-succinocarboxamide)-imidazole <=> 1-(5'-Phosphoribosyl)-5-amino-4-imidazolecarboxamide. 1-(5'-Phosphoribosyl)-5-amino-4-(N-succinocarboxamide)-imidazole <=> Fumarate + 1-(5'-Phosphoribosyl)-5-amino-4-imidazolecarboxamide (R04559, EC 4.3.2.2). Catalysed by adenylosuccinate lyase: HPPN135_05685.
2-Octaprenyl-6-methoxy-1,4-benzoquinone <=> 2-Octaprenyl-3-methyl-6-methoxy-1,4-benzoquinone. 2-Octaprenyl-6-methoxy-1,4-benzoquinone + S-Adenosyl-L-methionine <=> 2-Octaprenyl-3-methyl-6-methoxy-1,4-benzoquinone + S-Adenosyl-L-homocysteine (R04990). Catalysed by demethylmenaquinone methyltransferase / 2-methoxy-6-polyprenyl-1,4-benzoquinol methylase: ubiE.
UDP-glucose <=> D-Glucose 1-phosphate. UTP + D-Glucose 1-phosphate <=> Diphosphate + UDP-glucose (R00289, EC 2.7.7.9). Catalysed by UTP--glucose-1-phosphate uridylyltransferase: HPPN135_03190.

Other genes on the map:
HPPN135_01015: putative phosphate acyltransferase [K03621; EC 2.3.1.274]
HPPN135_03735: carbon-nitrogen hydrolase [K12251; EC 3.5.1.53]

Modules complete in this genome:
Cysteine biosynthesis, serine => cysteine (M00021)
Shikimate pathway, phosphoenolpyruvate + erythrose-4P => chorismate (M00022)
Tryptophan biosynthesis, chorismate => tryptophan (M00023)
Threonine biosynthesis, aspartate => homoserine => threonine (M00018)
Heme biosynthesis, plants and bacteria, glutamate => heme (M00121)
